Glyoxylate and dicarboxylate metabolism in Enterococcus faecalis 7330259 5
Subsystem of AGORA2 Enterococcus faecalis 7330259 5, a genome-scale metabolic model of Enterococcus faecalis 7330259 5, version 2.01. It holds 3 reactions and 2 genes.

- 2-phosphonatoglycolate(3-) + H2O -> glycolate + phosphate in the cytosol. Phosphoglycolate Phosphatase (EC 3.1.3.18), encoded by Q9Y_RS10995.
- 2-Hydroxy-3-oxopropanoate + H+ + NADH -> D-glycerate + NAD+ in the cytosol. tartronate semialdehyde reductase irreversible, encoded by Q9Y_RS10860.
- 2-Hydroxy-3-oxopropanoate + H+ + NADPH <-> D-glycerate + NADP+ in the cytosol. tartronate semialdehyde reductase, NADP (EC 1.1.1.60), encoded by Q9Y_RS10860.

Genes: Q9Y_RS10995, Q9Y_RS10860